Pathway: Metabolic pathways - Georgenia yuyongxinii (part 1 of 6)
KEGG pathway gyu01100
Organism: Georgenia yuyongxinii (Prokaryotes > Bacteria > Actinomycetota > Georgenia)
Genes are placed on KEGG's reference pathway by orthology. The organism may not use every step.
Class: Pathway map

Citrate cycle (TCA cycle, Krebs cycle) (module M00009, complete in this genome)
1. Acetyl-CoA + Oxaloacetate <=> Citrate. Citrate + CoA <=> Acetyl-CoA + H2O + Oxaloacetate (R00351, EC 2.3.3.1). Catalysed by citrate synthase: FE374_01930, FE374_03010, FE374_04655, FE374_16605.
2. Citrate <=> Isocitrate. Citrate <=> cis-Aconitate + H2O (R01325, EC 4.2.1.3). Catalysed by aconitate hydratase: acnA (FE374_08590), acnA (FE374_13065), FE374_15075. Then: Isocitrate <=> cis-Aconitate + H2O (R01900, EC 4.2.1.3). Catalysed by aconitate hydratase: acnA, FE374_15075. Alternatively: Citrate <=> Isocitrate (R01324, EC 4.2.1.3). Catalysed by aconitate hydratase: acnA, FE374_15075.
3. Isocitrate <=> 2-Oxoglutarate. Isocitrate + NADP+ <=> Oxalosuccinate + NADPH + H+ (R01899, EC 1.1.1.42). Catalysed by isocitrate dehydrogenase: FE374_15230. Then: Oxalosuccinate <=> 2-Oxoglutarate + CO2 (R00268, EC 1.1.1.42). Catalysed by isocitrate dehydrogenase: FE374_15230. Alternatively: Isocitrate + NADP+ <=> 2-Oxoglutarate + CO2 + NADPH + H+ (R00267, EC 1.1.1.42). Catalysed by isocitrate dehydrogenase: FE374_15230.
4. 2-Oxoglutarate + Enzyme N6-(lipoyl)lysine => [Dihydrolipoyllysine-residue succinyltransferase] S-succinyldihydrolipoyllysine. 2-Oxoglutarate + Thiamin diphosphate <=> 3-Carboxy-1-hydroxypropyl-ThPP + CO2 (R00621, EC 1.2.4.2). Catalysed by multifunctional 2-oxoglutarate metabolism enzyme: FE374_13555. Then: 3-Carboxy-1-hydroxypropyl-ThPP + Enzyme N6-(lipoyl)lysine <=> [Dihydrolipoyllysine-residue succinyltransferase] S-succinyldihydrolipoyllysine + Thiamin diphosphate (R03316, EC 1.2.4.2). Catalysed by multifunctional 2-oxoglutarate metabolism enzyme: FE374_13555. Alternatively: 2-Oxoglutarate + Enzyme N6-(lipoyl)lysine <=> [Dihydrolipoyllysine-residue succinyltransferase] S-succinyldihydrolipoyllysine + CO2 (R01700, EC 1.2.4.2). Catalysed by multifunctional 2-oxoglutarate metabolism enzyme: FE374_13555.
5. [Dihydrolipoyllysine-residue succinyltransferase] S-succinyldihydrolipoyllysine => Succinyl-CoA + Enzyme N6-(dihydrolipoyl)lysine. Succinyl-CoA + Enzyme N6-(dihydrolipoyl)lysine <=> CoA + [Dihydrolipoyllysine-residue succinyltransferase] S-succinyldihydrolipoyllysine (R02570, EC 2.3.1.61). Catalysed by multifunctional 2-oxoglutarate metabolism enzyme: FE374_13555.
6. Enzyme N6-(dihydrolipoyl)lysine <=> Enzyme N6-(lipoyl)lysine. Enzyme N6-(dihydrolipoyl)lysine + NAD+ <=> Enzyme N6-(lipoyl)lysine + NADH + H+ (R07618, EC 1.8.1.4). Catalysed by dihydrolipoyl dehydrogenase: lpdA (FE374_09640), lpdA (FE374_10555).
7. Succinyl-CoA <=> Succinate. ATP + Succinate + CoA <=> ADP + Orthophosphate + Succinyl-CoA (R00405, EC 6.2.1.5). Catalysed by succinyl-CoA synthetase alpha subunit: sucD (FE374_15305); succinyl-CoA synthetase beta subunit: sucC (FE374_15310).
8. Succinate <=> Fumarate. Quinone + Succinate <=> Hydroquinone + Fumarate (R02164, EC 1.3.5.1). Catalysed by succinate dehydrogenase flavoprotein subunit: FE374_15525; succinate dehydrogenase iron-sulfur subunit: FE374_15520; succinate dehydrogenase cytochrome b subunit: FE374_15530.
9. Fumarate <=> (S)-Malate. (S)-Malate <=> Fumarate + H2O (R01082, EC 4.2.1.2). Catalysed by fumarate hydratase, class II: FE374_15420.
10. (S)-Malate <=> Oxaloacetate. (S)-Malate + NAD+ <=> Oxaloacetate + NADH + H+ (R00342, EC 1.1.1.37). Catalysed by malate dehydrogenase: FE374_15225.

Valine/isoleucine biosynthesis, pyruvate => valine / 2-oxobutanoate => isoleucine (module M00019, complete in this genome)
1. Pyruvate <=> (S)-2-Acetolactate. (S)-2-Acetolactate + CO2 <=> 2 Pyruvate (R00226, EC 2.2.1.6). Catalysed by acetolactate synthase I/II/III large subunit: FE374_12670; acetolactate synthase I/III small subunit: ilvN (FE374_12665).
2. (S)-2-Acetolactate <=> 3-Hydroxy-3-methyl-2-oxobutanoic acid (R05071, EC 1.1.1.86). Catalysed by ketol-acid reductoisomerase: ilvC (FE374_12660).
3. 3-Hydroxy-3-methyl-2-oxobutanoic acid => (R)-2,3-Dihydroxy-3-methylbutanoate. (R)-2,3-Dihydroxy-3-methylbutanoate + NADP+ <=> 3-Hydroxy-3-methyl-2-oxobutanoic acid + NADPH + H+ (R04440, EC 1.1.1.86). Catalysed by ketol-acid reductoisomerase: ilvC.
Alternative to steps 2-3: (S)-2-Acetolactate => (R)-2,3-Dihydroxy-3-methylbutanoate. (R)-2,3-Dihydroxy-3-methylbutanoate + NADP+ <=> (S)-2-Acetolactate + NADPH + H+ (R04439, EC 1.1.1.86). Catalysed by ketol-acid reductoisomerase: ilvC.
4. (R)-2,3-Dihydroxy-3-methylbutanoate <=> 3-Methyl-2-oxobutanoic acid. (R)-2,3-Dihydroxy-3-methylbutanoate <=> 3-Methyl-2-oxobutanoic acid + H2O (R04441, EC 4.2.1.9). Catalysed by dihydroxy-acid dehydratase: ilvD (FE374_12695).
5. 3-Methyl-2-oxobutanoic acid <=> L-Valine. L-Valine + 2-Oxoglutarate <=> 3-Methyl-2-oxobutanoic acid + L-Glutamate (R01214, EC 2.6.1.42). Catalysed by branched-chain amino acid aminotransferase: FE374_08740, FE374_12640, FE374_14775.
6. New starting compound: 2-Oxobutanoate <=> (S)-2-Aceto-2-hydroxybutanoate. Pyruvate + 2-Oxobutanoate <=> (S)-2-Aceto-2-hydroxybutanoate + CO2 (R08648, EC 2.2.1.6). Catalysed by acetolactate synthase I/II/III large subunit: FE374_12670; acetolactate synthase I/III small subunit: ilvN.
7. (S)-2-Aceto-2-hydroxybutanoate <=> (R)-3-Hydroxy-3-methyl-2-oxopentanoate (R05069, EC 1.1.1.86). Catalysed by ketol-acid reductoisomerase: ilvC.
8. (R)-3-Hydroxy-3-methyl-2-oxopentanoate => (R)-2,3-Dihydroxy-3-methylpentanoate. (R)-2,3-Dihydroxy-3-methylpentanoate + NADP+ <=> (R)-3-Hydroxy-3-methyl-2-oxopentanoate + NADPH + H+ (R05068, EC 1.1.1.86). Catalysed by ketol-acid reductoisomerase: ilvC.
9. (R)-2,3-Dihydroxy-3-methylpentanoate <=> (S)-3-Methyl-2-oxopentanoic acid. (R)-2,3-Dihydroxy-3-methylpentanoate <=> (S)-3-Methyl-2-oxopentanoic acid + H2O (R05070, EC 4.2.1.9). Catalysed by dihydroxy-acid dehydratase: ilvD.
10. (S)-3-Methyl-2-oxopentanoic acid <=> L-Isoleucine. L-Isoleucine + 2-Oxoglutarate <=> (S)-3-Methyl-2-oxopentanoic acid + L-Glutamate (R02199, EC 2.6.1.42). Catalysed by branched-chain amino acid aminotransferase: FE374_08740, FE374_12640, FE374_14775.

De novo purine biosynthesis, PRPP + glutamine => IMP (module M00048, complete in this genome)
1. 5-Phospho-alpha-D-ribose 1-diphosphate + L-Glutamine <=> 5-Phosphoribosylamine. 5-Phosphoribosylamine + Diphosphate + L-Glutamate <=> L-Glutamine + 5-Phospho-alpha-D-ribose 1-diphosphate + H2O (R01072, EC 2.4.2.14). Catalysed by amidophosphoribosyltransferase: FE374_16935.
2. 5-Phosphoribosylamine <=> 5'-Phosphoribosylglycinamide. ATP + 5-Phosphoribosylamine + Glycine <=> ADP + Orthophosphate + 5'-Phosphoribosylglycinamide (R04144, EC 6.3.4.13). Catalysed by phosphoribosylamine---glycine ligase: purD (FE374_17185).
3. 5'-Phosphoribosylglycinamide <=> 5'-Phosphoribosyl-N-formylglycinamide. 10-Formyltetrahydrofolate + 5'-Phosphoribosylglycinamide <=> Tetrahydrofolate + 5'-Phosphoribosyl-N-formylglycinamide (R04325, EC 2.1.2.2). Catalysed by phosphoribosylglycinamide formyltransferase 1: FE374_15285.
4. 5'-Phosphoribosyl-N-formylglycinamide <=> 2-(Formamido)-N1-(5'-phosphoribosyl)acetamidine. ATP + 5'-Phosphoribosyl-N-formylglycinamide + L-Glutamine + H2O <=> ADP + Orthophosphate + 2-(Formamido)-N1-(5'-phosphoribosyl)acetamidine + L-Glutamate (R04463, EC 6.3.5.3). Catalysed by phosphoribosylformylglycinamidine synthase subunit PurS: FE374_17115; phosphoribosylformylglycinamidine synthase subunit PurQ / glutaminase: purQ (FE374_17110); phosphoribosylformylglycinamidine synthase subunit PurL: purL (FE374_16980).
5. 2-(Formamido)-N1-(5'-phosphoribosyl)acetamidine <=> Aminoimidazole ribotide. ATP + 2-(Formamido)-N1-(5'-phosphoribosyl)acetamidine <=> ADP + Orthophosphate + Aminoimidazole ribotide (R04208, EC 6.3.3.1). Catalysed by phosphoribosylformylglycinamidine cyclo-ligase: FE374_16930.
6. Aminoimidazole ribotide <=> 5-Carboxyamino-1-(5-phospho-D-ribosyl)imidazole. ATP + Aminoimidazole ribotide + HCO3- <=> ADP + Orthophosphate + 5-Carboxyamino-1-(5-phospho-D-ribosyl)imidazole (R07404, EC 6.3.4.18). Catalysed by 5-(carboxyamino)imidazole ribonucleotide synthase: FE374_04820.
7. 5-Carboxyamino-1-(5-phospho-D-ribosyl)imidazole <=> 1-(5-Phospho-D-ribosyl)-5-amino-4-imidazolecarboxylate (R07405, EC 5.4.99.18). Catalysed by 5-(carboxyamino)imidazole ribonucleotide mutase: purE (FE374_04830).
8. 1-(5-Phospho-D-ribosyl)-5-amino-4-imidazolecarboxylate <=> 1-(5'-Phosphoribosyl)-5-amino-4-(N-succinocarboxamide)-imidazole. ATP + 1-(5-Phospho-D-ribosyl)-5-amino-4-imidazolecarboxylate + L-Aspartate <=> ADP + Orthophosphate + 1-(5'-Phosphoribosyl)-5-amino-4-(N-succinocarboxamide)-imidazole (R04591, EC 6.3.2.6). Catalysed by phosphoribosylaminoimidazole-succinocarboxamide synthase: FE374_17125.
9. 1-(5'-Phosphoribosyl)-5-amino-4-(N-succinocarboxamide)-imidazole <=> 1-(5'-Phosphoribosyl)-5-amino-4-imidazolecarboxamide. 1-(5'-Phosphoribosyl)-5-amino-4-(N-succinocarboxamide)-imidazole <=> Fumarate + 1-(5'-Phosphoribosyl)-5-amino-4-imidazolecarboxamide (R04559, EC 4.3.2.2). Catalysed by adenylosuccinate lyase: purB (FE374_18050).
10. 1-(5'-Phosphoribosyl)-5-amino-4-imidazolecarboxamide <=> 1-(5'-Phosphoribosyl)-5-formamido-4-imidazolecarboxamide. 10-Formyltetrahydrofolate + 1-(5'-Phosphoribosyl)-5-amino-4-imidazolecarboxamide <=> Tetrahydrofolate + 1-(5'-Phosphoribosyl)-5-formamido-4-imidazolecarboxamide (R04560, EC 2.1.2.3). Catalysed by phosphoribosylaminoimidazolecarboxamide formyltransferase / IMP cyclohydrolase: purH (FE374_15280).
11. 1-(5'-Phosphoribosyl)-5-formamido-4-imidazolecarboxamide <=> IMP. IMP + H2O <=> 1-(5'-Phosphoribosyl)-5-formamido-4-imidazolecarboxamide (R01127, EC 3.5.4.10). Catalysed by phosphoribosylaminoimidazolecarboxamide formyltransferase / IMP cyclohydrolase: purH.

Glycolysis (Embden-Meyerhof pathway), glucose => pyruvate (module M00001, complete in this genome)
1. alpha-D-Glucose <=> alpha-D-Glucose 6-phosphate. ATP + alpha-D-Glucose <=> ADP + alpha-D-Glucose 6-phosphate (R01786, EC 2.7.1.2). Catalysed by glucokinase: FE374_08410. Alternatively: Polyphosphate + alpha-D-Glucose <=> Polyphosphate + alpha-D-Glucose 6-phosphate (R02189, EC 2.7.1.63). Catalysed by polyphosphate glucokinase: FE374_09540, FE374_15680.
2. alpha-D-Glucose 6-phosphate <=> D-Fructose 6-phosphate (R13199, EC 5.3.1.9). Catalysed by glucose-6-phosphate isomerase: FE374_07750.
3. D-Fructose 6-phosphate <=> D-Fructose 1,6-bisphosphate. ATP + D-Fructose 6-phosphate <=> ADP + D-Fructose 1,6-bisphosphate (R00756, EC 2.7.1.11). Catalysed by ATP-dependent phosphofructokinase / diphosphate-dependent phosphofructokinase: FE374_02295.
4. D-Fructose 1,6-bisphosphate <=> Glycerone phosphate + D-Glyceraldehyde 3-phosphate (R01068, EC 4.1.2.13). Catalysed by fructose-bisphosphate aldolase, class II: fbaA (FE374_17235).
5. Glycerone phosphate <=> D-Glyceraldehyde 3-phosphate. D-Glyceraldehyde 3-phosphate <=> Glycerone phosphate (R01015, EC 5.3.1.1). Catalysed by triosephosphate isomerase (TIM): FE374_07725.
6. D-Glyceraldehyde 3-phosphate <=> 3-Phospho-D-glyceroyl phosphate. D-Glyceraldehyde 3-phosphate + Orthophosphate + NAD+ <=> 3-Phospho-D-glyceroyl phosphate + NADH + H+ (R01061, EC 1.2.1.12). Catalysed by glyceraldehyde 3-phosphate dehydrogenase (phosphorylating): gap (FE374_07715), gap (FE374_13060).
7. 3-Phospho-D-glyceroyl phosphate <=> 3-Phospho-D-glycerate. ATP + 3-Phospho-D-glycerate <=> ADP + 3-Phospho-D-glyceroyl phosphate (R01512, EC 2.7.2.3). Catalysed by phosphoglycerate kinase: FE374_07720.
8. 3-Phospho-D-glycerate <=> 2-Phospho-D-glycerate. 2-Phospho-D-glycerate <=> 3-Phospho-D-glycerate (R01518, EC 5.4.2.11). Catalysed by 2,3-bisphosphoglycerate-dependent phosphoglycerate mutase: FE374_02200.
9. 2-Phospho-D-glycerate <=> Phosphoenolpyruvate. 2-Phospho-D-glycerate <=> Phosphoenolpyruvate + H2O (R00658, EC 4.2.1.11). Catalysed by enolase 1/2/3: FE374_04175.
10. Phosphoenolpyruvate <=> Pyruvate. ATP + Pyruvate <=> ADP + Phosphoenolpyruvate (R00200, EC 2.7.1.40). Catalysed by pyruvate kinase: pyk (FE374_07510).

Histidine biosynthesis, PRPP => histidine (module M00026, complete in this genome)
1. 5-Phospho-alpha-D-ribose 1-diphosphate <=> 1-(5-Phospho-D-ribosyl)-ATP. 1-(5-Phospho-D-ribosyl)-ATP + Diphosphate <=> ATP + 5-Phospho-alpha-D-ribose 1-diphosphate (R01071, EC 2.4.2.17). Catalysed by ATP phosphoribosyltransferase: FE374_09830.
2. 1-(5-Phospho-D-ribosyl)-ATP <=> Phosphoribosyl-AMP. 1-(5-Phospho-D-ribosyl)-ATP + H2O <=> Phosphoribosyl-AMP + Diphosphate (R04035, EC 3.6.1.31). Catalysed by phosphoribosyl-ATP pyrophosphohydrolase: FE374_09835.
3. Phosphoribosyl-AMP <=> 5-(5-Phospho-D-ribosylaminoformimino)-1-(5-phosphoribosyl)-imidazole-4-carboxamide. Phosphoribosyl-AMP + H2O <=> 5-(5-Phospho-D-ribosylaminoformimino)-1-(5-phosphoribosyl)-imidazole-4-carboxamide (R04037, EC 3.5.4.19). Catalysed by phosphoribosyl-AMP cyclohydrolase: hisI (FE374_07450).
4. 5-(5-Phospho-D-ribosylaminoformimino)-1-(5-phosphoribosyl)-imidazole-4-carboxamide <=> N-(5'-Phospho-D-1'-ribulosylformimino)-5-amino-1-(5''-phospho-D-ribosyl)-4-imidazolecarboxamide (R04640, EC 5.3.1.16). Catalysed by phosphoribosyl isomerase A: priA (FE374_06700).
5. N-(5'-Phospho-D-1'-ribulosylformimino)-5-amino-1-(5''-phospho-D-ribosyl)-4-imidazolecarboxamide <=> D-erythro-1-(Imidazol-4-yl)glycerol 3-phosphate. N-(5'-Phospho-D-1'-ribulosylformimino)-5-amino-1-(5''-phospho-D-ribosyl)-4-imidazolecarboxamide + L-Glutamine <=> D-erythro-1-(Imidazol-4-yl)glycerol 3-phosphate + 1-(5'-Phosphoribosyl)-5-amino-4-imidazolecarboxamide + L-Glutamate (R04558, EC 4.3.2.10). Catalysed by imidazole glycerol-phosphate synthase subunit HisF: hisF (FE374_07440); imidazole glycerol-phosphate synthase subunit HisH: hisH (FE374_06695).
6. D-erythro-1-(Imidazol-4-yl)glycerol 3-phosphate <=> 3-(Imidazol-4-yl)-2-oxopropyl phosphate. D-erythro-1-(Imidazol-4-yl)glycerol 3-phosphate <=> 3-(Imidazol-4-yl)-2-oxopropyl phosphate + H2O (R03457, EC 4.2.1.19). Catalysed by imidazoleglycerol-phosphate dehydratase: hisB (FE374_06685).
7. 3-(Imidazol-4-yl)-2-oxopropyl phosphate <=> L-Histidinol phosphate. L-Histidinol phosphate + 2-Oxoglutarate <=> 3-(Imidazol-4-yl)-2-oxopropyl phosphate + L-Glutamate (R03243, EC 2.6.1.9). Catalysed by histidinol-phosphate aminotransferase: FE374_06680, hisC (FE374_17960).
8. L-Histidinol phosphate <=> L-Histidinol. L-Histidinol phosphate + H2O <=> L-Histidinol + Orthophosphate (R03013, EC 3.1.3.15). Catalysed by histidinol-phosphatase: hisN (FE374_13660).
9. L-Histidinol <=> L-Histidinal. L-Histidinol + NAD+ <=> L-Histidinal + NADH + H+ (R03012, EC 1.1.1.23). Catalysed by histidinol dehydrogenase: hisD (FE374_06670).
10. L-Histidinal <=> L-Histidine. L-Histidinal + H2O + NAD+ <=> L-Histidine + NADH + H+ (R01163, EC 1.1.1.23). Catalysed by histidinol dehydrogenase: hisD.

Lysine biosynthesis, succinyl-DAP pathway, aspartate => lysine (module M00016, complete in this genome)
1. L-Aspartate <=> 4-Phospho-L-aspartate. ATP + L-Aspartate <=> ADP + 4-Phospho-L-aspartate (R00480, EC 2.7.2.4). Catalysed by aspartate kinase: FE374_01895.
2. 4-Phospho-L-aspartate <=> L-Aspartate 4-semialdehyde. L-Aspartate 4-semialdehyde + Orthophosphate + NADP+ <=> 4-Phospho-L-aspartate + NADPH + H+ (R02291, EC 1.2.1.11). Catalysed by aspartate-semialdehyde dehydrogenase: FE374_01900.
3. L-Aspartate 4-semialdehyde <=> (2S,4S)-4-Hydroxy-2,3,4,5-tetrahydrodipicolinate. L-Aspartate 4-semialdehyde + Pyruvate <=> (2S,4S)-4-Hydroxy-2,3,4,5-tetrahydrodipicolinate + H2O (R10147, EC 4.3.3.7). Catalysed by 4-hydroxy-tetrahydrodipicolinate synthase: dapA (FE374_06305), FE374_15025.
4. (2S,4S)-4-Hydroxy-2,3,4,5-tetrahydrodipicolinate <=> 2,3,4,5-Tetrahydrodipicolinate. 2,3,4,5-Tetrahydrodipicolinate + NAD+ + H2O <=> (2S,4S)-4-Hydroxy-2,3,4,5-tetrahydrodipicolinate + NADH + H+ (R04198, EC 1.17.1.8). Catalysed by 4-hydroxy-tetrahydrodipicolinate reductase: FE374_06295. Alternatively: 2,3,4,5-Tetrahydrodipicolinate + NADP+ + H2O <=> (2S,4S)-4-Hydroxy-2,3,4,5-tetrahydrodipicolinate + NADPH + H+ (R04199, EC 1.17.1.8). Catalysed by 4-hydroxy-tetrahydrodipicolinate reductase: FE374_06295.
5. 2,3,4,5-Tetrahydrodipicolinate <=> N-Succinyl-2-L-amino-6-oxoheptanedioate. Succinyl-CoA + 2,3,4,5-Tetrahydrodipicolinate + H2O <=> CoA + N-Succinyl-2-L-amino-6-oxoheptanedioate (R04365, EC 2.3.1.117). Catalysed by 2,3,4,5-tetrahydropyridine-2,6-dicarboxylate N-succinyltransferase: dapD (FE374_04710).
6. N-Succinyl-2-L-amino-6-oxoheptanedioate <=> N-Succinyl-LL-2,6-diaminoheptanedioate. N-Succinyl-LL-2,6-diaminoheptanedioate + 2-Oxoglutarate <=> N-Succinyl-2-L-amino-6-oxoheptanedioate + L-Glutamate (R04475, EC 2.6.1.17). Catalysed by acetylornithine/N-succinyldiaminopimelate aminotransferase: FE374_06840; N-succinyldiaminopimelate aminotransferase: FE374_18220.
7. N-Succinyl-LL-2,6-diaminoheptanedioate <=> LL-2,6-Diaminoheptanedioate. N-Succinyl-LL-2,6-diaminoheptanedioate + H2O <=> Succinate + LL-2,6-Diaminoheptanedioate (R02734, EC 3.5.1.18). Catalysed by succinyl-diaminopimelate desuccinylase: FE374_04955.
8. LL-2,6-Diaminoheptanedioate <=> meso-2,6-Diaminoheptanedioate (R02735, EC 5.1.1.7). Catalysed by diaminopimelate epimerase: FE374_06445.
9. meso-2,6-Diaminoheptanedioate <=> L-Lysine. meso-2,6-Diaminoheptanedioate <=> L-Lysine + CO2 (R00451, EC 4.1.1.20). Catalysed by diaminopimelate decarboxylase: lysA (FE374_13475).

Methionine biosynthesis, aspartate => homoserine => methionine (module M00017, complete in this genome)
1. L-Aspartate <=> 4-Phospho-L-aspartate. Reaction R00480 (FE374_01895), as in step 1 of module M00016.
2. 4-Phospho-L-aspartate <=> L-Aspartate 4-semialdehyde. Reaction R02291 (FE374_01900), as in step 2 of module M00016.
3. L-Aspartate 4-semialdehyde <=> L-Homoserine. L-Homoserine + NAD+ <=> L-Aspartate 4-semialdehyde + NADH + H+ (R01773, EC 1.1.1.3). Catalysed by homoserine dehydrogenase: FE374_13465. Alternatively: L-Homoserine + NADP+ <=> L-Aspartate 4-semialdehyde + NADPH + H+ (R01775, EC 1.1.1.3). Catalysed by homoserine dehydrogenase: FE374_13465.
4. L-Homoserine <=> O-Succinyl-L-homoserine. Succinyl-CoA + L-Homoserine <=> CoA + O-Succinyl-L-homoserine (R01777, EC 2.3.1.46). Catalysed by homoserine O-acetyltransferase/O-succinyltransferase: FE374_16560.
5. O-Succinyl-L-homoserine <=> L-Cystathionine. O-Succinyl-L-homoserine + L-Cysteine <=> L-Cystathionine + Succinate (R03260, EC 2.5.1.48). Catalysed by cystathionine gamma-synthase: FE374_12335.
6. From the product of step 3: L-Homoserine <=> O-Phospho-L-homoserine. ATP + L-Homoserine <=> ADP + O-Phospho-L-homoserine (R01771, EC 2.7.1.39). Catalysed by homoserine kinase: FE374_13455.
7. O-Phospho-L-homoserine <=> L-Cystathionine. Reaction R13363. No gene is listed for this step.
8. L-Cystathionine <=> L-Homocysteine. L-Cystathionine + H2O <=> L-Homocysteine + Ammonia + Pyruvate (R01286, EC 4.4.1.13). Catalysed by cysteine-S-conjugate beta-lyase: FE374_12510.
9. L-Homocysteine <=> L-Methionine. 5-Methyltetrahydrofolate + L-Homocysteine <=> Tetrahydrofolate + L-Methionine (R00946, EC 2.1.1.13). Catalysed by 5-methyltetrahydrofolate--homocysteine methyltransferase: metH (FE374_00635). Alternatively: 5-Methyltetrahydropteroyltri-L-glutamate + L-Homocysteine <=> Tetrahydropteroyltri-L-glutamate + L-Methionine (R04405, EC 2.1.1.14). Catalysed by 5-methyltetrahydropteroyltriglutamate--homocysteine methyltransferase: metE (FE374_00405), FE374_10125.

C5 isoprenoid biosynthesis, non-mevalonate pathway (module M00096, complete in this genome)
1. D-Glyceraldehyde 3-phosphate + Pyruvate <=> 1-Deoxy-D-xylulose 5-phosphate. Pyruvate + D-Glyceraldehyde 3-phosphate <=> 1-Deoxy-D-xylulose 5-phosphate + CO2 (R05636, EC 2.2.1.7). Catalysed by 1-deoxy-D-xylulose-5-phosphate synthase: dxs (FE374_08605).
2. 1-Deoxy-D-xylulose 5-phosphate <=> 2-C-Methyl-D-erythritol 4-phosphate. 2-C-Methyl-D-erythritol 4-phosphate + NADP+ <=> 1-Deoxy-D-xylulose 5-phosphate + NADPH + H+ (R05688, EC 1.1.1.267). Catalysed by 1-deoxy-D-xylulose-5-phosphate reductoisomerase: FE374_06190.
3. 2-C-Methyl-D-erythritol 4-phosphate <=> 4-(Cytidine 5'-diphospho)-2-C-methyl-D-erythritol. 2-C-Methyl-D-erythritol 4-phosphate + CTP <=> 4-(Cytidine 5'-diphospho)-2-C-methyl-D-erythritol + Diphosphate (R05633, EC 2.7.7.60). Catalysed by 2-C-methyl-D-erythritol 4-phosphate cytidylyltransferase: FE374_02230.
4. 4-(Cytidine 5'-diphospho)-2-C-methyl-D-erythritol <=> 2-Phospho-4-(cytidine 5'-diphospho)-2-C-methyl-D-erythritol. 4-(Cytidine 5'-diphospho)-2-C-methyl-D-erythritol + ATP <=> 2-Phospho-4-(cytidine 5'-diphospho)-2-C-methyl-D-erythritol + ADP (R05634, EC 2.7.1.148). Catalysed by 4-diphosphocytidyl-2-C-methyl-D-erythritol kinase: FE374_03940.
5. 2-Phospho-4-(cytidine 5'-diphospho)-2-C-methyl-D-erythritol <=> 2-C-Methyl-D-erythritol 2,4-cyclodiphosphate. 2-Phospho-4-(cytidine 5'-diphospho)-2-C-methyl-D-erythritol <=> 2-C-Methyl-D-erythritol 2,4-cyclodiphosphate + CMP (R05637, EC 4.6.1.12). Catalysed by 2-C-methyl-D-erythritol 2,4-cyclodiphosphate synthase: FE374_02235.
6. 2-C-Methyl-D-erythritol 2,4-cyclodiphosphate <=> 1-Hydroxy-2-methyl-2-butenyl 4-diphosphate. 2-C-Methyl-D-erythritol 2,4-cyclodiphosphate + 2 Reduced ferredoxin <=> 1-Hydroxy-2-methyl-2-butenyl 4-diphosphate + H2O + 2 Oxidized ferredoxin (R08689, EC 1.17.7.1). Catalysed by (E)-4-hydroxy-3-methylbut-2-enyl-diphosphate synthase: ispG (FE374_06200). Alternatively: 1-Hydroxy-2-methyl-2-butenyl 4-diphosphate + H2O + Oxidized flavodoxin <=> 2-C-Methyl-D-erythritol 2,4-cyclodiphosphate + Reduced flavodoxin (R10859, EC 1.17.7.3). Catalysed by (E)-4-hydroxy-3-methylbut-2-enyl-diphosphate synthase: ispG.
7. 1-Hydroxy-2-methyl-2-butenyl 4-diphosphate <=> Isopentenyl diphosphate. 1-Hydroxy-2-methyl-2-butenyl 4-diphosphate + 2 Reduced ferredoxin + 2 H+ <=> Isopentenyl diphosphate + 2 Oxidized ferredoxin + H2O (R05884, EC 1.17.7.4). Catalysed by 4-hydroxy-3-methylbut-2-en-1-yl diphosphate reductase: FE374_04370.
8. Isopentenyl diphosphate <=> Dimethylallyl diphosphate (R01123, EC 5.3.3.2). Catalysed by isopentenyl-diphosphate Delta-isomerase: FE374_10610.

Deoxyribonucleotide biosynthesis, ADP/GDP/CDP/UDP => dATP/dGTP/dCTP/dUTP (module M00053, complete in this genome)
1. ADP <=> dADP. dADP + Thioredoxin disulfide + H2O <=> Thioredoxin + ADP (R02017, EC 1.17.4.1). Catalysed by ribonucleoside-diphosphate reductase alpha chain: nrdE (FE374_00195), FE374_18640; ribonucleoside-diphosphate reductase beta chain: nrdF (FE374_00200).
2. dADP <=> dATP. ATP + dADP <=> ADP + dATP (R01137, EC 2.7.4.6). Catalysed by nucleoside-diphosphate kinase: FE374_06005.
3. New starting compound: GDP <=> dGDP. dGDP + Thioredoxin disulfide + H2O <=> GDP + Thioredoxin (R02019, EC 1.17.4.1). Catalysed by ribonucleoside-diphosphate reductase alpha chain: nrdE, FE374_18640; ribonucleoside-diphosphate reductase beta chain: nrdF.
4. dGDP <=> dGTP. ATP + dGDP <=> ADP + dGTP (R01857, EC 2.7.4.6). Catalysed by nucleoside-diphosphate kinase: FE374_06005.
5. New starting compound: CDP <=> dCDP. dCDP + Thioredoxin disulfide + H2O <=> Thioredoxin + CDP (R02024, EC 1.17.4.1). Catalysed by ribonucleoside-diphosphate reductase alpha chain: nrdE, FE374_18640; ribonucleoside-diphosphate reductase beta chain: nrdF.
6. dCDP <=> dCTP. ATP + dCDP <=> ADP + dCTP (R02326, EC 2.7.4.6). Catalysed by nucleoside-diphosphate kinase: FE374_06005.
7. New starting compound: UDP <=> dUDP. dUDP + Thioredoxin disulfide + H2O <=> Thioredoxin + UDP (R02018, EC 1.17.4.1). Catalysed by ribonucleoside-diphosphate reductase alpha chain: nrdE, FE374_18640; ribonucleoside-diphosphate reductase beta chain: nrdF.
8. dUDP <=> dUTP. ATP + dUDP <=> ADP + dUTP (R02331, EC 2.7.4.6). Catalysed by nucleoside-diphosphate kinase: FE374_06005.

UDP-MurNAc biosynthesis, Fru-6P => UDP-MurNAc (module M00995, complete in this genome)
1. D-Fructose 6-phosphate <=> D-Glucosamine 6-phosphate. L-Glutamine + D-Fructose 6-phosphate <=> L-Glutamate + D-Glucosamine 6-phosphate (R00768, EC 2.6.1.16). Catalysed by glutamine---fructose-6-phosphate transaminase (isomerizing): glmS (FE374_15580).
2. D-Glucosamine 6-phosphate <=> alpha-D-Glucosamine 1-phosphate. alpha-D-Glucosamine 1-phosphate <=> D-Glucosamine 6-phosphate (R02060, EC 5.4.2.10). Catalysed by phosphoglucosamine mutase: FE374_15595.
3. alpha-D-Glucosamine 1-phosphate <=> N-Acetyl-alpha-D-glucosamine 1-phosphate. Acetyl-CoA + alpha-D-Glucosamine 1-phosphate <=> CoA + N-Acetyl-alpha-D-glucosamine 1-phosphate (R05332, EC 2.3.1.157). Catalysed by bifunctional UDP-N-acetylglucosamine pyrophosphorylase / glucosamine-1-phosphate N-acetyltransferase: glmU (FE374_04045).
4. N-Acetyl-alpha-D-glucosamine 1-phosphate <=> UDP-N-acetyl-alpha-D-glucosamine. UTP + N-Acetyl-alpha-D-glucosamine 1-phosphate <=> Diphosphate + UDP-N-acetyl-alpha-D-glucosamine (R00416, EC 2.7.7.23). Catalysed by bifunctional UDP-N-acetylglucosamine pyrophosphorylase / glucosamine-1-phosphate N-acetyltransferase: glmU.
5. UDP-N-acetyl-alpha-D-glucosamine <=> UDP-N-acetyl-3-(1-carboxyvinyl)-D-glucosamine. Phosphoenolpyruvate + UDP-N-acetyl-alpha-D-glucosamine <=> UDP-N-acetyl-3-(1-carboxyvinyl)-D-glucosamine + Orthophosphate (R00660, EC 2.5.1.7). Catalysed by UDP-N-acetylglucosamine 1-carboxyvinyltransferase: murA (FE374_12390).
6. UDP-N-acetyl-3-(1-carboxyvinyl)-D-glucosamine <=> UDP-N-acetylmuramate. UDP-N-acetylmuramate + NAD+ <=> UDP-N-acetyl-3-(1-carboxyvinyl)-D-glucosamine + NADH + H+ (R03191, EC 1.3.1.98). Catalysed by UDP-N-acetylmuramate dehydrogenase: FE374_16060. Alternatively: UDP-N-acetylmuramate + NADP+ <=> UDP-N-acetyl-3-(1-carboxyvinyl)-D-glucosamine + NADPH + H+ (R03192, EC 1.3.1.98). Catalysed by UDP-N-acetylmuramate dehydrogenase: FE374_16060.

Glyoxylate cycle (module M00012, complete in this genome)
1. Acetyl-CoA + Oxaloacetate <=> Citrate. Reaction R00351 (FE374_01930, FE374_03010, FE374_04655, FE374_16605), as in step 1 of module M00009.
2. Citrate <=> cis-Aconitate. Reaction R01325 (acnA, FE374_15075), as in step 2 of module M00009.
3. cis-Aconitate <=> Isocitrate. Reaction R01900 (acnA, FE374_15075), as in step 2 of module M00009.
4. Isocitrate <=> Glyoxylate. Isocitrate <=> Succinate + Glyoxylate (R00479, EC 4.1.3.1). Catalysed by isocitrate/methylisocitrate lyase: aceA (FE374_13925).
5. Acetyl-CoA + Glyoxylate <=> (S)-Malate. (S)-Malate + CoA <=> Acetyl-CoA + H2O + Glyoxylate (R00472, EC 2.3.3.9). Catalysed by malate synthase: FE374_03640, aceB (FE374_12715), aceB (FE374_13920).
6. (S)-Malate <=> Oxaloacetate. Reaction R00342 (FE374_15225), as in step 10 of module M00009.

Adenine ribonucleotide degradation, AMP => Urate (module M00958, complete in this genome)
1. AMP <=> IMP. Reaction R00181. No gene is listed for this step.
2. IMP <=> Inosine. IMP + H2O <=> Inosine + Orthophosphate (R01126, EC 3.1.3.5). Catalysed by 5'-nucleotidase: FE374_16960; 5'-nucleotidase: FE374_17245; 5'/3'-nucleotidase: FE374_16870.
3. From the substrate of step 1: AMP <=> Adenosine. AMP + H2O <=> Adenosine + Orthophosphate (R00183, EC 3.1.3.5). Catalysed by 5'-nucleotidase: FE374_16960; 5'-nucleotidase: FE374_17245; 5'/3'-nucleotidase: FE374_16870.
4. Adenosine <=> Inosine. Adenosine + H2O <=> Inosine + Ammonia (R01560, EC 3.5.4.4). Catalysed by adenosine deaminase: FE374_12310, FE374_16040; purine-nucleoside/S-methyl-5'-thioadenosine phosphorylase / adenosine deaminase: FE374_06610.
5. Inosine <=> Hypoxanthine. Inosine + Orthophosphate <=> Hypoxanthine + alpha-D-Ribose 1-phosphate (R01863, EC 2.4.2.1). Catalysed by purine-nucleoside phosphorylase: FE374_04945, FE374_06315; purine-nucleoside phosphorylase: deoD (FE374_10135); purine-nucleoside/S-methyl-5'-thioadenosine phosphorylase / adenosine deaminase: FE374_06610.
6. Hypoxanthine <=> Xanthine. Hypoxanthine + NAD+ + H2O <=> Xanthine + NADH + H+ (R01768, EC 1.17.1.4). Catalysed by xanthine dehydrogenase small subunit: FE374_12795; xanthine dehydrogenase large subunit: xdhB (FE374_12800).
7. Xanthine <=> Urate. Xanthine + NAD+ + H2O <=> Urate + NADH + H+ (R02103, EC 1.17.1.4). Catalysed by xanthine dehydrogenase small subunit: FE374_12795; xanthine dehydrogenase large subunit: xdhB.

Methylcitrate cycle (module M00982, complete in this genome)
1. Oxaloacetate + Propanoyl-CoA <=> 2-Methylcitrate. Reaction R00931. No gene is listed for this step.
2. 2-Methylcitrate <=> 2-Methyl-trans-aconitate. Reaction R11263. No gene is listed for this step.
3. 2-Methyl-trans-aconitate <=> (Z)-But-2-ene-1,2,3-tricarboxylate. Reaction R11264. No gene is listed for this step.
Alternative to steps 2-3: 2-Methylcitrate <=> (Z)-But-2-ene-1,2,3-tricarboxylate. 2-Methylcitrate <=> (Z)-But-2-ene-1,2,3-tricarboxylate + H2O (R04424, EC 4.2.1.79). Catalysed by 2-methylcitrate dehydratase: FE374_16615.
4. (Z)-But-2-ene-1,2,3-tricarboxylate <=> (2S,3R)-3-Hydroxybutane-1,2,3-tricarboxylate. (2S,3R)-3-Hydroxybutane-1,2,3-tricarboxylate <=> (Z)-But-2-ene-1,2,3-tricarboxylate + H2O (R04425, EC 4.2.1.99). Catalysed by aconitate hydratase A / 2-methylisocitrate dehydratase: acnA.
5. (2S,3R)-3-Hydroxybutane-1,2,3-tricarboxylate <=> Succinate. (2S,3R)-3-Hydroxybutane-1,2,3-tricarboxylate <=> Pyruvate + Succinate (R00409, EC 4.1.3.30). Catalysed by isocitrate/methylisocitrate lyase: aceA; methylisocitrate lyase: prpB (FE374_01925), prpB (FE374_16610).
6. Succinate <=> Fumarate. Reaction R02164 (FE374_15525, FE374_15520, FE374_15530), as in step 8 of module M00009.
7. Fumarate <=> (S)-Malate. Reaction R01082 (FE374_15420), as in step 9 of module M00009.
8. (S)-Malate <=> Oxaloacetate. Reaction R00342 (FE374_15225), as in step 10 of module M00009.

Ornithine biosynthesis, glutamate => ornithine (module M00028, complete in this genome)
1. L-Glutamate <=> N-Acetyl-L-glutamate. Acetyl-CoA + L-Glutamate <=> CoA + N-Acetyl-L-glutamate (R00259, EC 2.3.1.1). Catalysed by amino-acid N-acetyltransferase: FE374_16415; glutamate N-acetyltransferase / amino-acid N-acetyltransferase: argJ (FE374_06830).
2. N-Acetyl-L-glutamate <=> N-Acetyl-L-glutamate 5-phosphate. ATP + N-Acetyl-L-glutamate <=> ADP + N-Acetyl-L-glutamate 5-phosphate (R02649, EC 2.7.2.8). Catalysed by acetylglutamate kinase: argB (FE374_03105), argB (FE374_06835).
3. N-Acetyl-L-glutamate 5-phosphate <=> N-Acetyl-L-glutamate 5-semialdehyde. N-Acetyl-L-glutamate 5-semialdehyde + Orthophosphate + NADP+ <=> N-Acetyl-L-glutamate 5-phosphate + NADPH + H+ (R03443, EC 1.2.1.38). Catalysed by N-acetyl-gamma-glutamyl-phosphate reductase: FE374_06825.
4. N-Acetyl-L-glutamate 5-semialdehyde <=> N-Acetylornithine. N-Acetylornithine + 2-Oxoglutarate <=> N-Acetyl-L-glutamate 5-semialdehyde + L-Glutamate (R02283, EC 2.6.1.11). Catalysed by acetylornithine/N-succinyldiaminopimelate aminotransferase: FE374_06840.
5. N-Acetylornithine <=> L-Ornithine. N-Acetylornithine + L-Glutamate <=> L-Ornithine + N-Acetyl-L-glutamate (R02282, EC 2.3.1.35). Catalysed by glutamate N-acetyltransferase / amino-acid N-acetyltransferase: argJ.

Guanine ribonucleotide biosynthesis, IMP => GDP,GTP (module M00050, complete in this genome)
1. IMP <=> Xanthosine 5'-phosphate. IMP + NAD+ + H2O <=> Xanthosine 5'-phosphate + NADH + H+ (R01130, EC 1.1.1.205). Catalysed by IMP dehydrogenase: FE374_15430, guaB (FE374_15445).
2. Xanthosine 5'-phosphate <=> GMP. ATP + Xanthosine 5'-phosphate + Ammonia <=> AMP + Diphosphate + GMP (R01230, EC 6.3.5.2). Catalysed by GMP synthase (glutamine-hydrolysing): FE374_01810, FE374_16630. Alternatively: ATP + Xanthosine 5'-phosphate + L-Glutamine + H2O <=> AMP + Diphosphate + GMP + L-Glutamate (R01231, EC 6.3.5.2). Catalysed by GMP synthase (glutamine-hydrolysing): FE374_01810, FE374_16630.
3. GMP <=> GDP. ATP + GMP <=> ADP + GDP (R00332, EC 2.7.4.8). Catalysed by guanylate kinase: FE374_09925.
4. GDP <=> GTP. ATP + GDP <=> ADP + GTP (R00330, EC 2.7.4.6). Catalysed by nucleoside-diphosphate kinase: FE374_06005.

Pyrimidine ribonucleotide biosynthesis, UMP => UDP/UTP,CDP/CTP (module M00052, complete in this genome)
1. UMP <=> UDP. ATP + UMP <=> ADP + UDP (R00158, EC 2.7.4.22). Catalysed by uridylate kinase: FE374_06165.
2. UDP <=> UTP. ATP + UDP <=> ADP + UTP (R00156, EC 2.7.4.6). Catalysed by nucleoside-diphosphate kinase: FE374_06005.
3. UTP <=> CTP. ATP + UTP + Ammonia <=> ADP + Orthophosphate + CTP (R00571, EC 6.3.4.2). Catalysed by CTP synthase: FE374_06955. Alternatively: ATP + UTP + L-Glutamine + H2O <=> ADP + Orthophosphate + CTP + L-Glutamate (R00573, EC 6.3.4.2). Catalysed by CTP synthase: FE374_06955.
4. CTP <=> CDP. ATP + CDP <=> ADP + CTP (R00570, EC 2.7.4.6). Catalysed by nucleoside-diphosphate kinase: FE374_06005.

Pantothenate biosynthesis, valine/L-aspartate => pantothenate (module M00119, complete in this genome)
1. L-Valine <=> 3-Methyl-2-oxobutanoic acid. Reaction R01214 (FE374_08740, FE374_12640, FE374_14775), as in step 5 of module M00019.
2. 3-Methyl-2-oxobutanoic acid <=> 2-Dehydropantoate. 5,10-Methylenetetrahydrofolate + 3-Methyl-2-oxobutanoic acid + H2O <=> Tetrahydrofolate + 2-Dehydropantoate (R01226, EC 2.1.2.11). Catalysed by 3-methyl-2-oxobutanoate hydroxymethyltransferase: panB (FE374_09555).
3. 2-Dehydropantoate <=> (R)-Pantoate. (R)-Pantoate + NADP+ <=> 2-Dehydropantoate + NADPH + H+ (R02472, EC 1.1.1.169). Catalysed by 2-dehydropantoate 2-reductase: FE374_16025.
4. New starting compound: L-Aspartate <=> beta-Alanine. L-Aspartate <=> beta-Alanine + CO2 (R00489, EC 4.1.1.11, 4.1.1.15). Catalysed by aspartate 1-decarboxylase: FE374_16470; glutamate decarboxylase: FE374_12430.
5. (R)-Pantoate + beta-Alanine <=> Pantothenate. ATP + (R)-Pantoate + beta-Alanine <=> AMP + Diphosphate + Pantothenate (R02473, EC 6.3.2.1). Catalysed by pantoate--beta-alanine ligase: FE374_16475.

Pentose phosphate pathway, non-oxidative phase, fructose-6P => ribose-5P (module M00007, complete in this genome)
1. D-Fructose 6-phosphate + D-Glyceraldehyde 3-phosphate <=> D-Erythrose 4-phosphate + D-Xylulose 5-phosphate (R01067, EC 2.2.1.1). Catalysed by transketolase: FE374_07760, FE374_14285, tkt (FE374_16995).
2. D-Erythrose 4-phosphate + D-Fructose 6-phosphate <=> Sedoheptulose 7-phosphate + D-Glyceraldehyde 3-phosphate. Sedoheptulose 7-phosphate + D-Glyceraldehyde 3-phosphate <=> D-Erythrose 4-phosphate + D-Fructose 6-phosphate (R08575, EC 2.2.1.2). Catalysed by transaldolase: tal (FE374_07755).
3. Sedoheptulose 7-phosphate + D-Glyceraldehyde 3-phosphate <=> D-Ribose 5-phosphate + D-Xylulose 5-phosphate (R01641, EC 2.2.1.1). Catalysed by transketolase: FE374_07760, FE374_14285, tkt.
4. D-Xylulose 5-phosphate <=> D-Ribulose 5-phosphate. D-Ribulose 5-phosphate <=> D-Xylulose 5-phosphate (R01529, EC 5.1.3.1). Catalysed by ribulose-phosphate 3-epimerase: rpe (FE374_09885).
5. D-Ribulose 5-phosphate <=> D-Ribose 5-phosphate. D-Ribose 5-phosphate <=> D-Ribulose 5-phosphate (R01056, EC 5.3.1.6). Catalysed by ribose 5-phosphate isomerase B: FE374_05730.
